# Cardiolipin Biosynthesis CL(12:0/12:0/i-17:0/i-24:0) (SMP0189396)

Organism: Homo sapiens
Category: Metabolic

## Reactions among these elements
1. Dihydroxyacetone phosphate + NADH => Glycerol 3-phosphate + NAD; catalysed by Glycerol-3-phosphate dehydrogenase [NAD(+)], cytoplasmic (GPD1)
2. Lauroyl-CoA + Glycerol 3-phosphate => Coenzyme A + LysoPA(12:0/0:0); catalysed by Glycerol-3-phosphate acyltransferase (GPAM), glycerol-3-phosphate acyltransferase
3. LysoPA(12:0/0:0) + Lauroyl-CoA => Coenzyme A + PA(12:0/12:0); catalysed by 1-Acyl-sn-glycerol-3-phosphate acyltransferase epsilon

## Proteins
Glycerol-3-phosphate dehydrogenase [NAD(+)], cytoplasmic (GPD1, P21695); 1-Acyl-sn-glycerol-3-phosphate acyltransferase epsilon (AGPAT5, Q9NUQ2); Phosphatidate cytidylyltransferase 2 (CDS2, O95674); CDP-diacylglycerol--glycerol-3-phosphate 3-phosphatidyltransferase, mitochondrial (PGS1, Q32NB8); Phosphatidylglycerophosphatase and protein-tyrosine phosphatase 1 (PTPMT1, Q8WUK0); Cardiolipin synthase (CRLS1, Q9UJA2); Glycerol-3-phosphate acyltransferase

## Genes in the diagram
GPAM

## Metabolites
CDP-DG(12:0/12:0); CDP-DG(i-17:0/i-24:0); Coenzyme A; Cytidine monophosphate; Cytidine triphosphate; Dihydroxyacetone phosphate; Glycerol 3-phosphate; Hydrogen Ion; Lauroyl-CoA; LysoPA(12:0/0:0); NAD; NADH; PA(12:0/12:0); PG(16:0/16:0); PGP(12:0/12:0); Phosphate; Pyrophosphate; Water

## Description
Cardiolipin (CL) is an important component of the inner mitochondrial membrane where it constitutes about 20% of the total lipid composition. It is essential for the optimal function of numerous enzymes that are involved in mitochondrial energy metabolism (Wikipedia). Cardiolipin biosynthesis occurs mainly in the mitochondria, but there also exists an alternative synthesis route for CDP-diacylglycerol that takes place in the endoplasmic reticulum. This second route may supplement this pathway. All membrane-localized enzymes are coloured dark green in the image. First, dihydroxyacetone phosphate (or glycerone phosphate) from glycolysis is used by the cytosolic enzyme glycerol-3-phosphate dehydrogenase [NAD(+)] to synthesize sn-glycerol 3-phosphate. Second, the mitochondrial outer membrane enzyme glycerol-3-phosphate acyltransferase esterifies an acyl-group to the sn-1 position of sn-glycerol 3-phosphate to form 1-acyl-sn-glycerol 3-phosphate (lysophosphatidic acid or LPA). Third, the enzyme 1-acyl-sn-glycerol-3-phosphate acyltransferase converts LPA into phosphatidic acid (PA or 1,2-diacyl-sn-glycerol 3-phosphate) by esterifying an acyl-group to the sn-2 position of the glycerol backbone. PA is then transferred to the inner mitochondrial membrane to continue cardiolipin synthesis. Fourth, magnesium-dependent phosphatidate cytidylyltransferase catalyzes the conversion of PA into CDP-diacylglycerol. Fifth, CDP-diacylglycerol--glycerol-3-phosphate 3-phosphatidyltransferase synthesizes phosphatidylglycerophosphate (PGP). Sixth, phosphatidylglycerophosphatase and protein-tyrosine phosphatase dephosphorylates PGP to form phosphatidylglycerol (PG). Last, cardiolipin synthase catalyzes the synthesis of cardiolipin by transferring a phosphatidyl group from a second CDP-diacylglycerol to PG. It requires a divalent metal cation cofactor.

## References
PMID 16678169, PMID 21173190, PMID 22409430, PMID 16460752, PMID 24549054, PMID 7772607, PMID 14702039, PMID 17974005